Pathway: One carbon pool by folate - Neisseria meningitidis M01-240149 (serogroup B)
KEGG pathway nmm00670
Organism: Neisseria meningitidis M01-240149 (serogroup B) (Prokaryotes > Bacteria > Betaproteobacteria > Neisseria)
The steps and any description are KEGG's general ones. This genome's genes are matched to them by orthology.
Class: Metabolism > Metabolism of cofactors and vitamins

C1-unit interconversion, prokaryotes (module M00140, complete in this genome)
Step 1: Tetrahydrofolate <=> 5,10-Methylenetetrahydrofolate. 5,10-Methylenetetrahydrofolate + Glycine + H2O <=> Tetrahydrofolate + L-Serine (R00945, EC 2.1.2.1). Catalysed by glycine hydroxymethyltransferase: NMBM01240149_1059.
Step 2: 5,10-Methylenetetrahydrofolate <=> 5,10-Methenyltetrahydrofolate. 5,10-Methylenetetrahydrofolate + NADP+ <=> 5,10-Methenyltetrahydrofolate + NADPH (R01220, EC 1.5.1.5). Catalysed by methylenetetrahydrofolate dehydrogenase (NADP+) / methenyltetrahydrofolate cyclohydrolase: NMBM01240149_0103.
Step 3: 5,10-Methenyltetrahydrofolate <=> 10-Formyltetrahydrofolate. 5,10-Methenyltetrahydrofolate + H2O <=> 10-Formyltetrahydrofolate + H+ (R01655, EC 3.5.4.9). Catalysed by methylenetetrahydrofolate dehydrogenase (NADP+) / methenyltetrahydrofolate cyclohydrolase: NMBM01240149_0103.
Step 4: 10-Formyltetrahydrofolate <=> Tetrahydrofolate. Tetrahydrofolate + Formate + ATP <=> ADP + Orthophosphate + 10-Formyltetrahydrofolate (R00943, EC 6.3.4.3). Catalysed by formate--tetrahydrofolate ligase: NMBM01240149_0346.

Further reactions
L-Methionine => S-Adenosyl-L-methionine. Orthophosphate + Diphosphate + S-Adenosyl-L-methionine <=> ATP + L-Methionine + H2O (R00177, EC 2.5.1.6). Catalysed by S-adenosylmethionine synthetase: metK (NMBM01240149_0389).
Tetrahydrofolate <=> 5,10-Methylenetetrahydrofolate. [Protein]-S8-aminomethyldihydrolipoyllysine + Tetrahydrofolate <=> Dihydrolipoylprotein + 5,10-Methylenetetrahydrofolate + Ammonia (R04125, EC 2.1.2.10). Catalysed by glycine cleavage system T protein (aminomethyltransferase): gcvT (NMBM01240149_1528).
5,10-Methylenetetrahydrofolate <=> Dihydrofolate. dUMP + 5,10-Methylenetetrahydrofolate <=> Dihydrofolate + dTMP (R02101, EC 2.1.1.45). Catalysed by thymidylate synthase: thyA (NMBM01240149_0478).
Dihydrofolate <=> Tetrahydrofolate. Tetrahydrofolate + NAD+ <=> Dihydrofolate + NADH + H+ (R00936, EC 1.5.1.3). Catalysed by dihydrofolate reductase: NMBM01240149_1775.
Dihydrofolate <=> Tetrahydrofolate. Tetrahydrofolate + NADP+ <=> Dihydrofolate + NADPH + H+ (R00939, EC 1.5.1.3). Catalysed by dihydrofolate reductase: NMBM01240149_1775.
5,10-Methylenetetrahydrofolate => 5-Methyltetrahydrofolate. 5-Methyltetrahydrofolate + NAD+ <=> 5,10-Methylenetetrahydrofolate + NADH + H+ (R07168, EC 1.5.1.54). Catalysed by methylenetetrahydrofolate reductase (NADH): metF (NMBM01240149_1144).
5,10-Methenyltetrahydrofolate => Folinic acid. Folinic acid <=> 5,10-Methenyltetrahydrofolate + H2O (R02300, EC 2.1.2.10). Catalysed by glycine cleavage system T protein (aminomethyltransferase): gcvT.
Folinic acid => 5,10-Methenyltetrahydrofolate. ATP + Folinic acid + H+ <=> ADP + Orthophosphate + 5,10-Methenyltetrahydrofolate (R02301, EC 6.3.3.2). Catalysed by 5-formyltetrahydrofolate cyclo-ligase: NMBM01240149_2002.
5,10-Methenyltetrahydrofolate => Tetrahydrofolate. 5'-Phosphoribosylglycinamide + 5,10-Methenyltetrahydrofolate + H2O <=> 5'-Phosphoribosyl-N-formylglycinamide + Tetrahydrofolate (R04326, EC 2.1.2.2). Catalysed by phosphoribosylglycinamide formyltransferase 1: purN (NMBM01240149_0615).
10-Formyltetrahydrofolate <=> Tetrahydrofolate. 10-Formyltetrahydrofolate + 5'-Phosphoribosylglycinamide <=> Tetrahydrofolate + 5'-Phosphoribosyl-N-formylglycinamide (R04325, EC 2.1.2.2). Catalysed by phosphoribosylglycinamide formyltransferase 1: purN.
10-Formyltetrahydrofolate <=> Tetrahydrofolate. 10-Formyltetrahydrofolate + 1-(5'-Phosphoribosyl)-5-amino-4-imidazolecarboxamide <=> Tetrahydrofolate + 1-(5'-Phosphoribosyl)-5-formamido-4-imidazolecarboxamide (R04560, EC 2.1.2.3). Catalysed by phosphoribosylaminoimidazolecarboxamide formyltransferase / IMP cyclohydrolase: purH (NMBM01240149_1106).
Folate => Tetrahydrofolate. Tetrahydrofolate + 2 NAD+ <=> Folate + 2 NADH + 2 H+ (R00937, EC 1.5.1.3). Catalysed by dihydrofolate reductase: NMBM01240149_1775.
Folate => Tetrahydrofolate. Tetrahydrofolate + 2 NADP+ <=> Folate + 2 NADPH + 2 H+ (R00940, EC 1.5.1.3). Catalysed by dihydrofolate reductase: NMBM01240149_1775.
Folate <=> Dihydrofolate. Dihydrofolate + NAD+ <=> Folate + NADH + H+ (R02235, EC 1.5.1.3). Catalysed by dihydrofolate reductase: NMBM01240149_1775.
Folate <=> Dihydrofolate. Dihydrofolate + NADP+ <=> Folate + NADPH + H+ (R02236, EC 1.5.1.3). Catalysed by dihydrofolate reductase: NMBM01240149_1775.

Other genes on the map
gcvP (NMBM01240149_0508): glycine dehydrogenase [K00281; EC 1.4.4.2]
NMBM01240149_1132: dihydrolipoyl dehydrogenase [K00382; EC 1.8.1.4]
NMBM01240149_1141: tRNA uridine 5-carboxymethylaminomethyl modification enzyme GidA [K00382; EC 1.8.1.4]
NMBM01240149_0811: dihydrolipoyl dehydrogenase [K00382; EC 1.8.1.4]
gcvH (NMBM01240149_1527): glycine cleavage system H protein [K02437]

Modules complete in this genome
Tetrahydrofolate biosynthesis, GTP => THF (M00126)
C1-unit interconversion, prokaryotes (M00140)
Glycine cleavage system (M00621)
